SRR9274739.asm1 (Gibbons-Lab/2021_microbiome_course_data): Nucleotides
Organism: an organism or community that the file does not name
8 reactions and 8 genes.
The model file names no subsystems; reactions are grouped by the subsystem or pathway that their identifiers have in BiGG, VMH, KEGG or MetaCyc, so a group may be only a fragment of its pathway.

1. Adenylate kinase (d form)
   DAMP + DATP <-> 2 DADP  (cytosol)
   Genes: k141_158_10
   MetaNetX MNXR95454

2. ADPglucose diphosphatase, EC 3.6.1.13, 3.6.1.21, 3.6.1.9
   ADPglucose + H2O -> AMP + D-Glucose 1-phosphate + 2 H+  (cytosol)
   Genes: k141_28_20
   KEGG R00951; MetaNetX MNXR95478

3. 3'-Phospho-5'-adenylyl sulfate 3'-phosphohydrolase, EC 3.1.3.7
   H2O + 3'-Phosphoadenylyl sulfate -> Adenosine 5'-phosphosulfate + Phosphate  (cytosol)
   Genes: k141_33_40
   KEGG R00508; MetaNetX MNXR96322

4. Adenylate kinase
   CMP + CTP <-> 2 CDP  (cytosol)
   Genes: k141_158_10
   MetaNetX MNXR96876

5. Adenylate kinase
   CTP + DCMP <-> CDP + DCDP  (cytosol)
   Genes: k141_158_10
   MetaNetX MNXR97054

6. Nucleoside-diphosphatase (dUDP), EC 3.6.1.23
   DUDP + H2O -> DUMP + H+ + Phosphate  (cytosol)
   Genes: k141_42_20
   MetaNetX MNXR101932

7. Nucleoside-diphosphate kinase (ATP dIDP), EC 2.7.4.6
   ATP + DIDP; 2'-deoxyinosine-5'-diphosphate(3-) <-> ADP + DITP(4-)  (cytosol)
   Genes: k141_158_10 or k141_1_13
   Rhea 30939, 30940; KEGG R03530; MetaNetX MNXR101934

8. Sulfate adenylyltransferase, EC 2.7.7.4
   ATP + H+ + Sulfate -> Adenosine 5'-phosphosulfate + Diphosphate  (cytosol)
   Genes: k141_33_42 or (k141_33_43 and k141_33_44)
   Rhea 18133, 18134; KEGG R00529; MetaNetX MNXR104240

Genes: k141_158_10, k141_28_20, k141_33_40, k141_42_20, k141_1_13, k141_33_42, k141_33_43, k141_33_44